Lysine biosynthesis in an organism or community that the file does not name
Subsystem of SRR9222312.asm1 (Gibbons-Lab/2021_microbiome_course_data), a genome-scale metabolic model of an organism or community that the file does not name. It holds 7 reactions and 6 genes.
The model file names no subsystems; reactions are grouped by the subsystem or pathway that their identifiers have in BiGG, VMH, KEGG or MetaCyc, so a group may be only a fragment of its pathway.

reaction | equation | compartment | EC | gene rule | PMID
DHDPRx_r: Dihydrodipicolinate reductase (NADH) reversible | 2,3-Dihydrodipicolinate + H+ + Nicotinamide adenine dinucleotide - reduced -> Nicotinamide adenine dinucleotide + 2,3,4,5-Tetrahydrodipicolinate | cytosol | 1.3.1.26 | k141_27_467 | -
THPAT: L-2,3,4,5-tetrahydrodipicolinate N2-acetyltransferase | Acetyl-CoA + H2O + 2,3,4,5-Tetrahydrodipicolinate <-> Coenzyme A + N-Acetyl-L-2-amino-6-oxopimelate | cytosol | 2.3.1.-, 2.3.1.89 | k141_28_34 | -
ADAPAT: E N-acetyl-L,L-diaminopimelate aminotransferase | L-Glutamate + N-Acetyl-L-2-amino-6-oxopimelate <-> 2-Oxoglutarate + N6-Acetyl-LL-2,6-diaminoheptanedioate | cytosol | 2.6.1.- | k141_27_414 | -
AACT | Acetyl-CoA + 2-Oxoglutarate + H2O + 2 H+ <-> Coenzyme A + 2 Hydroxybutane 1 2 4 tricarboxylate C7H7O7 | cytosol | - | k141_27_8 | -
HCITI | 2 Hydroxybutane 1 2 4 tricarboxylate C7H7O7 <-> Homoisocitrate C7H7O7 | cytosol | - | - | -
HICITD | Homoisocitrate C7H7O7 + Nicotinamide adenine dinucleotide <-> 2 Oxoadipate + CO2 + 3 H+ + Nicotinamide adenine dinucleotide - reduced | cytosol | - | k141_27_8 | -
DAPDA: N-acetyl-L,L-diaminopimelate deacetylase | H2O + N6-Acetyl-LL-2,6-diaminoheptanedioate <-> LL-2,6-Diaminoheptanedioate + Acetate | cytosol | 3.5.1.47 | k141_27_331 or k141_28_33 | -